One subsystem of m9-EX_glc__D_e:10.0-EX_ade_e:8.33Context_Model (extrevaro/e-merlin), a genome-scale metabolic model of Escherichia coli str. K-12 substr. MG1655: 79 reactions and 43 genes.
The model file names no subsystems; reactions are grouped by the subsystem or pathway that their identifiers have in BiGG, VMH, KEGG or MetaCyc, so a group may be only a fragment of its pathway.

1. 2',3'-cyclic-nucleotide phosphodiesterase (UMP) (periplasm), EC 3.1.4.16
   2',3'-Cyclic UMP + H2O → 3 UMP C9H11N2O9P + H+  (periplasm)
   Genes: cpdB

2. 3'-nucleotidase (UMP) (periplasm), EC 3.1.3.6
   3 UMP C9H11N2O9P + H2O → Phosphate + Uridine  (periplasm)
   Genes: cpdB

3. 2',3'-cyclic-nucleotide phosphodiesterase (CMP) (periplasm), EC 3.1.4.16
   2',3'-Cyclic CMP + H2O → 3 CMP C9H12N3O8P + H+  (periplasm)
   Genes: cpdB

4. 3'-nucleotidase (CMP) (periplasm), EC 3.1.3.6
   3 CMP C9H12N3O8P + H2O → Cytidine + Phosphate  (periplasm)
   Genes: cpdB

5. 2',3'-cyclic-nucleotide phosphodiesterase (AMP) (periplasm), EC 3.1.4.16
   2',3'-Cyclic AMP + H2O → 3 AMP C10H12N5O7P + H+  (periplasm)
   Genes: cpdB

6. 3'-nucleotidase (AMP) (periplasm), EC 3.1.3.6
   3 AMP C10H12N5O7P + H2O → Adenosine + Phosphate  (periplasm)
   Genes: cpdB

7. 2',3'-cyclic-nucleotide phosphodiesterase (GMP) (periplasm), EC 3.1.4.16
   2',3'-Cyclic GMP + H2O → Guanosine 3 phosphate C10H12N5O8P + H+  (periplasm)
   Genes: cpdB

8. 3'-nucleotidase (GMP) (periplasm), EC 3.1.3.6
   Guanosine 3 phosphate C10H12N5O8P + H2O → Guanosine + Phosphate  (periplasm)
   Genes: cpdB

9. Adenosine deaminase, EC 3.5.4.4
   Adenosine + H+ + H2O → Ammonium + Inosine  (cytosol)
   Genes: add

10. Insosine kinase, EC 2.7.1.73
   ATP C10H12N5O13P3 + Inosine → ADP C10H12N5O10P2 + H+ + IMP C10H11N4O8P  (cytosol)
   Genes: gsk

11. Purine-nucleoside phosphorylase (Inosine), EC 2.4.2.1, 2.4.2.15
   Phosphate + Inosine ⇌ Hypoxanthine + Alpha-D-Ribose 1-phosphate  (cytosol)
   Genes: xapA or deoD

12. Hypoxanthine phosphoribosyltransferase (Hypoxanthine), EC 2.4.2.8
   Hypoxanthine + 5-Phospho-alpha-D-ribose 1-diphosphate → IMP C10H11N4O8P + Diphosphate  (cytosol)
   Genes: hpt or gpt

13. Purine-nucleoside phosphorylase (Deoxyinosine), EC 2.4.2.1, 2.4.2.4
   Deoxyinosine + Phosphate ⇌ 2-Deoxy-D-ribose 1-phosphate + Hypoxanthine  (cytosol)
   Genes: xapA or deoD

14. Deoxyuridine phosphorylase, EC 2.4.2.1, 2.4.2.2, 2.4.2.3
   Deoxyuridine + Phosphate ⇌ 2-Deoxy-D-ribose 1-phosphate + Uracil  (cytosol)
   Genes: deoA or deoD

15. Purine-nucleoside phosphorylase (Deoxyadenosine), EC 2.4.2.1
   Deoxyadenosine + Phosphate ⇌ 2-Deoxy-D-ribose 1-phosphate + Adenine  (cytosol)
   Genes: deoD

16. Purine-nucleoside phosphorylase (Deoxyguanosine), EC 2.4.2.1, 2.4.2.4
   Deoxyguanosine + Phosphate ⇌ 2-Deoxy-D-ribose 1-phosphate + Guanine  (cytosol)
   Genes: xapA or deoD

17. Thymidine phosphorylase, EC 2.4.2.2, 2.4.2.4
   Phosphate + Thymidine C10H14N2O5 ⇌ 2-Deoxy-D-ribose 1-phosphate + Thymine C5H6N2O2  (cytosol)
   Genes: deoA

18. Guanine phosphoribosyltransferase, EC 2.4.2.22, 2.4.2.7, 2.4.2.8
   Guanine + 5-Phospho-alpha-D-ribose 1-diphosphate → GMP C10H12N5O8P + Diphosphate  (cytosol)
   Genes: hpt or gpt

19. Guanylate kinase (GMP:ATP), EC 2.7.4.8
   ATP C10H12N5O13P3 + GMP C10H12N5O8P ⇌ ADP C10H12N5O10P2 + GDP C10H12N5O11P2  (cytosol)
   Genes: gmk

20. Purine-nucleoside phosphorylase (Guanosine), EC 2.4.2.1, 2.4.2.15
   Guanosine + Phosphate ⇌ Guanine + Alpha-D-Ribose 1-phosphate  (cytosol)
   Genes: xapA or deoD

21. Pyrimidine-nucleoside phosphorylase (uracil), EC 2.4.2.2, 2.4.2.3
   Phosphate + Uridine ⇌ Uracil + Alpha-D-Ribose 1-phosphate  (cytosol)
   Genes: udp

22. Purine-nucleoside phosphorylase (Adenosine), EC 2.4.2.1
   Adenosine + Phosphate ⇌ Adenine + Alpha-D-Ribose 1-phosphate  (cytosol)
   Genes: deoD

23. Adenine phosphoribosyltransferase, EC 2.4.2.7, 2.4.2.8
   Adenine + 5-Phospho-alpha-D-ribose 1-diphosphate → AMP C10H12N5O7P + Diphosphate  (cytosol)
   Genes: apt

24. Purine-nucleoside phosphorylase (Xanthosine), EC 2.4.2.-, 2.4.2.1
   Phosphate + Xanthosine ⇌ Alpha-D-Ribose 1-phosphate + Xanthine  (cytosol)
   Genes: xapA

25. Xanthine phosphoribosyltransferase, EC 2.4.2.22, 2.4.2.8
   5-Phospho-alpha-D-ribose 1-diphosphate + Xanthine → Diphosphate + Xanthosine 5'-phosphate  (cytosol)
   Genes: gpt

26. Adenylate kinase, EC 2.7.4.3
   AMP C10H12N5O7P + ATP C10H12N5O13P3 ⇌ 2 ADP C10H12N5O10P2  (cytosol)
   Genes: adk

27. Adenosine kinase, EC 2.7.1.20, 2.7.1.74
   Adenosine + ATP C10H12N5O13P3 → ADP C10H12N5O10P2 + AMP C10H12N5O7P + H+  (cytosol)
   Genes: adk

28. ADPribose diphosphatase, EC 3.6.1.13
   ADPribose C15H21N5O14P2 + H2O → AMP C10H12N5O7P + 2 H+ + Alpha-D-Ribose 5-phosphate  (cytosol)
   Genes: nudF or nudE

29. Cytidine deaminase, EC 3.5.4.5
   Cytidine + H+ + H2O → Ammonium + Uridine  (cytosol)
   Genes: cdd

30. Deoxyadenosine deaminase, EC 3.5.4.4
   Deoxyadenosine + H+ + H2O → Deoxyinosine + Ammonium  (cytosol)
   Genes: add

31. Deoxycytidine deaminase, EC 3.5.4.5
   Deoxycytidine + H+ + H2O → Deoxyuridine + Ammonium  (cytosol)
   Genes: cdd

32. Deoxyuridine kinase (ATP:Deoxyuridine), EC 2.7.1.145, 2.7.1.21
   ATP C10H12N5O13P3 + Deoxyuridine → ADP C10H12N5O10P2 + DUMP C9H11N2O8P + H+  (cytosol)
   Genes: tdk

33. Thymidylate synthase, EC 2.1.1.45
   DUMP C9H11N2O8P + 5,10-Methylenetetrahydrofolate → 7,8-Dihydrofolate + DTMP C10H13N2O8P  (cytosol)
   Genes: thyA

34. DTMP kinase, EC 2.7.4.12, 2.7.4.13, 2.7.4.9
   ATP C10H12N5O13P3 + DTMP C10H13N2O8P ⇌ ADP C10H12N5O10P2 + DTDP C10H13N2O11P2  (cytosol)
   Genes: tmk

35. Nucleoside-diphosphate kinase (ATP:dTDP), EC 2.7.4.6
   ATP C10H12N5O13P3 + DTDP C10H13N2O11P2 ⇌ ADP C10H12N5O10P2 + DTTP C10H13N2O14P3  (cytosol)
   Genes: adk or ndk

36. Nicotinate-nucleotide adenylyltransferase, EC 2.7.7.1, 2.7.7.18
   ATP C10H12N5O13P3 + H+ + Nicotinate D-ribonucleotide ⇌ Deamino-NAD+ + Diphosphate  (cytosol)
   Genes: nadD

37. Nucleoside-diphosphate kinase (ATP:GDP), EC 2.7.4.6
   ATP C10H12N5O13P3 + GDP C10H12N5O11P2 ⇌ ADP C10H12N5O10P2 + GTP C10H12N5O14P3  (cytosol)
   Genes: adk or ndk

38. 5'-nucleotidase (XMP), EC 3.1.3.5
   H2O + Xanthosine 5'-phosphate → Phosphate + Xanthosine  (periplasm)
   Genes: ushA or aphA

39. 5'-nucleotidase (IMP), EC 3.1.3.5, 3.1.3.99
   H2O + IMP C10H11N4O8P → Inosine + Phosphate  (periplasm)
   Genes: ushA or aphA

40. 5'-nucleotidase (dIMP) (periplasm)
   DIMP C10H12N4O7P + H2O → Deoxyinosine + Phosphate  (periplasm)
   Genes: ushA or aphA

41. 5'-nucleotidase (dUMP), EC 3.1.3.5, 3.1.3.89
   DUMP C9H11N2O8P + H2O → Deoxyuridine + Phosphate  (periplasm)
   Genes: ushA or aphA

42. 5'-nucleotidase (UMP), EC 3.1.3.5
   H2O + UMP C9H11N2O9P → Phosphate + Uridine  (periplasm)
   Genes: ushA or aphA

43. 5'-nucleotidase (dCMP), EC 3.1.3.5, 3.1.3.89
   DCMP C9H12N3O7P + H2O → Deoxycytidine + Phosphate  (periplasm)
   Genes: ushA or aphA

44. 5'-nucleotidase (CMP), EC 3.1.3.5, 3.1.3.91
   CMP C9H12N3O8P + H2O → Cytidine + Phosphate  (periplasm)
   Genes: ushA or aphA

45. 5'-nucleotidase (GMP), EC 3.1.3.5
   GMP C10H12N5O8P + H2O → Guanosine + Phosphate  (periplasm)
   Genes: ushA or aphA

46. Nucleoside-triphosphatase (ITP), EC 3.6.1, 3.6.1.5
   H2O + ITP C10H11N4O14P3 → H+ + IDP C10H11N4O11P2 + Phosphate  (cytosol)
   Genes: rsgA or yjjX

47. 5'-nucleotidase (dTMP), EC 3.1.3.35, 3.1.3.5, 3.1.3.89
   DTMP C10H13N2O8P + H2O → Thymidine C10H14N2O5 + Phosphate  (periplasm)
   Genes: ushA or aphA

48. Nucleoside-triphosphatase (dITP)
   DITP(4-) + H2O → DIDP; 2'-deoxyinosine-5'-diphosphate(3-) + H+ + Phosphate  (cytosol)
   Genes: yjjX

49. Nucleoside-triphosphatase (XTP), EC 3.6.1
   H2O + XTP → H+ + Phosphate + XDP  (cytosol)
   Genes: yjjX

50. 5'-nucleotidase (dAMP), EC 3.1.3.5, 3.1.3.89
   DAMP C10H12N5O6P + H2O → Deoxyadenosine + Phosphate  (periplasm)
   Genes: ushA or aphA

51. Nucleoside-triphosphatase (GTP), EC 3.6.1.15, 3.6.1.5, 3.6.5.1
   GTP C10H12N5O14P3 + H2O → GDP C10H12N5O11P2 + H+ + Phosphate  (cytosol)
   Genes: rsgA

52. 5'-nucleotidase (AMP), EC 3.1.3.5
   AMP C10H12N5O7P + H2O → Adenosine + Phosphate  (periplasm)
   Genes: ushA or aphA

53. 5'-nucleotidase (dGMP), EC 3.1.3.5, 3.1.3.89
   DGMP C10H12N5O7P + H2O → Deoxyguanosine + Phosphate  (periplasm)
   Genes: ushA or aphA

54. Nucleoside triphosphate pyrophosphorylase (gtp), EC 3.6.1.-, 3.6.1.8, 3.6.1.9
   GTP C10H12N5O14P3 + H2O → GMP C10H12N5O8P + H+ + Diphosphate  (cytosol)
   Genes: mutT or mazG

55. Thymidine kinase (ATP:thymidine), EC 2.7.1.145, 2.7.1.21
   ATP C10H12N5O13P3 + Thymidine C10H14N2O5 → ADP C10H12N5O10P2 + DTMP C10H13N2O8P + H+  (cytosol)
   Genes: tdk

56. UMP kinase, EC 2.7.4.14, 2.7.4.22, 2.7.4.4
   ATP C10H12N5O13P3 + UMP C9H11N2O9P ⇌ ADP C10H12N5O10P2 + UDP C9H11N2O12P2  (cytosol)
   Genes: pyrH or cmk

57. Nucleoside-diphosphate kinase (ATP:UDP), EC 2.7.4.6
   ATP C10H12N5O13P3 + UDP C9H11N2O12P2 ⇌ ADP C10H12N5O10P2 + UTP C9H11N2O15P3  (cytosol)
   Genes: adk or ndk

58. Ribonucleoside-diphosphate reductase (UDP), EC 1.17.4.1
   Reduced thioredoxin + UDP C9H11N2O12P2 → DUDP C9H11N2O11P2 + H2O + Oxidized thioredoxin  (cytosol)
   Genes: (nrdA and nrdB and trxC) or (nrdA and nrdB and trxA)

59. Nucleoside-diphosphate kinase (ATP:dUDP), EC 2.7.4.6
   ATP C10H12N5O13P3 + DUDP C9H11N2O11P2 ⇌ ADP C10H12N5O10P2 + DUTP C9H11N2O14P3  (cytosol)
   Genes: adk or ndk

60. DUTP diphosphatase, EC 3.6.1.-, 3.6.1.23, 3.6.1.9
   DUTP C9H11N2O14P3 + H2O → DUMP C9H11N2O8P + H+ + Diphosphate  (cytosol)
   Genes: nudI or dut

61. Ribonucleoside-diphosphate reductase (UDP) (glutaredoxin)
   Glutaredoxin (reduced) + UDP C9H11N2O12P2 → DUDP C9H11N2O11P2 + Glutaredoxin (oxidized) + H2O  (cytosol)
   Genes: (grxA and nrdE and nrdF) or (grxB and nrdE and nrdF) or (grxD and nrdE and nrdF) or (nrdE and nrdF and grxC)

62. Ribonucleoside-diphosphate reductase (ADP), EC 1.17.4.1
   ADP C10H12N5O10P2 + Reduced thioredoxin → DADP C10H12N5O9P2 + H2O + Oxidized thioredoxin  (cytosol)
   Genes: (nrdA and nrdB and trxC) or (nrdA and nrdB and trxA)

63. Nucleoside-diphosphate kinase (ATP:dADP), EC 2.7.4.6
   ATP C10H12N5O13P3 + DADP C10H12N5O9P2 ⇌ ADP C10H12N5O10P2 + DATP C10H12N5O12P3  (cytosol)
   Genes: adk or ndk

64. Nucleoside triphosphate pyrophosphorylase (datp), EC 3.6.1.19, 3.6.1.9
   DATP C10H12N5O12P3 + H2O → DAMP C10H12N5O6P + H+ + Diphosphate  (cytosol)
   Genes: nudB or mazG

65. Ribonucleoside-diphosphate reductase (ADP) (glutaredoxin)
   ADP C10H12N5O10P2 + Glutaredoxin (reduced) → DADP C10H12N5O9P2 + Glutaredoxin (oxidized) + H2O  (cytosol)
   Genes: (grxA and nrdE and nrdF) or (grxB and nrdE and nrdF) or (grxD and nrdE and nrdF) or (nrdE and nrdF and grxC)

66. Ribonucleoside-diphosphate reductase (GDP), EC 1.17.4.1
   GDP C10H12N5O11P2 + Reduced thioredoxin → DGDP C10H12N5O10P2 + H2O + Oxidized thioredoxin  (cytosol)
   Genes: (nrdA and nrdB and trxC) or (nrdA and nrdB and trxA)

67. Deoxyguanylate kinase (dGMP:ATP), EC 2.7.4.12, 2.7.4.13, 2.7.4.8
   ATP C10H12N5O13P3 + DGMP C10H12N5O7P ⇌ ADP C10H12N5O10P2 + DGDP C10H12N5O10P2  (cytosol)
   Genes: gmk

68. Nucleoside-diphosphate kinase (ATP:dGDP), EC 2.7.4.6
   ATP C10H12N5O13P3 + DGDP C10H12N5O10P2 ⇌ ADP C10H12N5O10P2 + DGTP C10H12N5O13P3  (cytosol)
   Genes: adk or ndk

69. Nucleoside triphosphate pyrophosphorylase (dgtp), EC 3.6.1.-, 3.6.1.19, 3.6.1.9
   DGTP C10H12N5O13P3 + H2O → DGMP C10H12N5O7P + H+ + Diphosphate  (cytosol)
   Genes: mutT or mazG

70. Ribonucleoside-diphosphate reductase (GDP) (glutaredoxin)
   GDP C10H12N5O11P2 + Glutaredoxin (reduced) → DGDP C10H12N5O10P2 + Glutaredoxin (oxidized) + H2O  (cytosol)
   Genes: (grxA and nrdE and nrdF) or (grxB and nrdE and nrdF) or (grxD and nrdE and nrdF) or (nrdE and nrdF and grxC)

71. Cytidylate kinase (CMP), EC 2.7.4.14, 2.7.4.25
   ATP C10H12N5O13P3 + CMP C9H12N3O8P ⇌ ADP C10H12N5O10P2 + CDP C9H12N3O11P2  (cytosol)
   Genes: cmk

72. Nucleoside-diphosphate kinase (ATP:CDP), EC 2.7.4.6
   ATP C10H12N5O13P3 + CDP C9H12N3O11P2 ⇌ ADP C10H12N5O10P2 + CTP C9H12N3O14P3  (cytosol)
   Genes: adk or ndk

73. Nucleoside-triphosphatase (CTP), EC 3.6.1.15, 3.6.1.5
   CTP C9H12N3O14P3 + H2O → CDP C9H12N3O11P2 + H+ + Phosphate  (cytosol)
   Genes: rsgA

74. Ribonucleoside-diphosphate reductase (CDP), EC 1.17.4.1
   CDP C9H12N3O11P2 + Reduced thioredoxin → DCDP C9H12N3O10P2 + H2O + Oxidized thioredoxin  (cytosol)
   Genes: (nrdA and nrdB and trxC) or (nrdA and nrdB and trxA)

75. Nucleoside-diphosphate kinase (ATP:dCDP), EC 2.7.4.6
   ATP C10H12N5O13P3 + DCDP C9H12N3O10P2 ⇌ ADP C10H12N5O10P2 + DCTP C9H12N3O13P3  (cytosol)
   Genes: adk or ndk

76. DCTP deaminase, EC 3.5.4.13
   DCTP C9H12N3O13P3 + H+ + H2O → DUTP C9H11N2O14P3 + Ammonium  (cytosol)
   Genes: dcd

77. Nucleoside triphosphate pyrophosphorylase (dctp), EC 3.6.1.12, 3.6.1.65, 3.6.1.9
   DCTP C9H12N3O13P3 + H2O → DCMP C9H12N3O7P + H+ + Diphosphate  (cytosol)
   Genes: nudG or nudI or mazG

78. Ribonucleoside-diphosphate reductase (CDP) (glutaredoxin)
   CDP C9H12N3O11P2 + Glutaredoxin (reduced) → DCDP C9H12N3O10P2 + Glutaredoxin (oxidized) + H2O  (cytosol)
   Genes: (grxA and nrdE and nrdF) or (grxB and nrdE and nrdF) or (grxD and nrdE and nrdF) or (nrdE and nrdF and grxC)

79. Nucleoside triphosphate pyrophosphorylase (ctp), EC 3.6.1.65, 3.6.1.8, 3.6.1.9
   CTP C9H12N3O14P3 + H2O → CMP C9H12N3O8P + H+ + Diphosphate  (cytosol)
   Genes: nudG or mazG

Genes: cpdB, add, adk, nudF, nudE, apt, cdd, cmk, gmk, dcd, tmk, tdk, deoA, deoD, nudI, dut, hpt, gpt, gsk, ndk, nadD, ushA, aphA, rsgA, yjjX, mutT, mazG, nudG, nudB, udp, xapA, thyA, pyrH, nrdA, nrdB, trxC, trxA, grxA, nrdE, nrdF, grxB, grxD, grxC

Subsystem: Nucleotide Salvage Pathway